One subsystem of Path2Models BMID000000142545, a genome-scale metabolic model of Streptococcus pneumoniae serotype 3 (strain OXC141): 5 reactions and 9 genes.
The model assigns no subsystems; reactions are grouped by the KEGG pathway of their KEGG reaction, so a group may be only a fragment of its pathway. Arrows are two-way because the pipeline did not curate directions.

reaction | equation | compartment | EC | gene rule | PMID
Acetyl-CoA:carbon-dioxide ligase (ADP-forming) | H(+) + malonyl-CoA(5-) + ADP + phosphate <-> acetyl-CoA(4-) + ATP + bicarbonate | intracellular | 6.4.1.2 | SPNOXC_04100 or SPNOXC_04120 or SPNOXC_04130 or SPNOXC_04140 | -
ATP:propanoate phosphotransferase | ATP + propionate <-> propanoyl phosphate + ADP | intracellular | 2.7.2.1, 2.7.2.15 | SPNOXC_18000 | -
propanoyl-CoA:phosphate propanoyltransferase | CoA + propanoyl phosphate <-> propionyl-CoA(4-) + phosphate | intracellular | 2.3.1.8, 2.3.1.n10 | SPNOXC_10090 | -
propanoyl-CoA:formate C-propanoyltransferase | formate + propionyl-CoA(4-) <-> CoA + 2-oxobutanoate | intracellular | 2.3.1.54 | SPNOXC_02740 or SPNOXC_04430 | -
2-Hydroxybutyrate:NAD+ oxidoreductase | H(+) + NADH(2-) + 2-oxobutanoate <-> 2-hydroxybutyrate + NAD(+) | intracellular | 1.1.1.27 | SPNOXC_10910 | -

Genes: SPNOXC_04100, SPNOXC_04120, SPNOXC_04130, SPNOXC_04140, SPNOXC_10090, SPNOXC_02740, SPNOXC_04430, SPNOXC_18000, SPNOXC_10910

Subsystem: Propanoate metabolism